AGORA2 Escherichia coli KTE58: Others
Organism: Escherichia coli KTE58
6 reactions and 8 genes.

reaction | equation | compartment | EC | gene rule | PMID
CRNCDH: Carnityl-CoA dehydratse | L-Carnitinyl-CoA <=> crotonobetainyl-CoA + Water | cytosol | 4.2.1.149 | A1SO_RS20820 or WP_000004399.1 | -
DHBS: 2,3-dihydroxybenzoate adenylate synthase | 2,3-Dihydroxybenzoate + ATP + proton => (2,3-Dihydroxybenzoyl)adenylate + Diphosphate | cytosol | 2.7.7.58 | A1SO_RS18345 | -
PARGIH: Protein arginine iminohydrolase | L-Arginyl-Protein + Water + proton <=> Ammonium + Protein L-citrulline | cytosol | - | A1SO_RS18630 | -
PRODTHLOX: NADPH protein-disulfide oxidoreductase | Nicotinamide adenine dinucleotide phosphate + Protein dithiol <=> proton + Nicotinamide adenine dinucleotide phosphate - reduced + Protein disulfide | cytosol | - | A1SO_RS22480 | -
TPRDPCOAS: triphosphoribosyl-dephospho-CoA synthase | ATP + Dephospho-CoA + proton <=> Adenine + 2-(5-triphosphoribosyl)-3-dephospho-CoA | cytosol | - | WP_001295473.1 or A1SO_RS09005 | -
TRDOXOX: Peptide-methionine thioredoxin-disulfide S-oxidoreductase | Water + Peptide-L-methionine + Oxidized thioredoxin <=> Peptide-L-methionine (R)-S-oxide + Reduced thioredoxin | cytosol | - | A1SO_RS12690 | -